Transport in an organism or community that the file does not name (part 1 of 2)
Subsystem of SRR9222068.asm1 (Gibbons-Lab/2021_microbiome_course_data), a genome-scale metabolic model of an organism or community that the file does not name. It holds 182 reactions and 160 genes.
The model file names no subsystems; reactions are grouped by the subsystem or pathway that their identifiers have in BiGG, VMH, KEGG or MetaCyc, so a group may be only a fragment of its pathway.

1. 2  hydroxymethyl phenol transport inout via proton symport (2HXMPt6)
   2 Hydroxymethyl phenol [extracellular space] + H+ [extracellular space] ⇌ 2 Hydroxymethyl phenol [cytosol] + H+ [cytosol]

2. 2-Oxobutanoate transport (transport mechanism unknown - evidence from biolog data) (2OBUT_Et)
   2-Oxobutanoate [extracellular space] ⇌ 2-Oxobutanoate [cytosol]

3. 2 Phosphoglycolate transport inout via proton symport (2PGLYCt6)
   2-Phosphoglycolate [extracellular space] + H+ [extracellular space] ⇌ 2-Phosphoglycolate [cytosol] + H+ [cytosol]

4. 3  CMP transport in via proton symport (3CMPt6)
   3 CMP [extracellular space] + H+ [extracellular space] → 3 CMP [cytosol] + H+ [cytosol]

5. 3 methylbutanoic acid transport H symport (3MBAt6)
   3 methylbutanoic acid [cytosol] + H+ [cytosol] ⇌ 3 methylbutanoic acid [extracellular space] + H+ [extracellular space]

6. 3  UMP transport in via proton symport (3UMPt6)
   3 UMP [extracellular space] + H+ [extracellular space] → 3 UMP [cytosol] + H+ [cytosol]

7. MNXR68734 (4HBAt)
   4-Hydroxy-benzyl alcohol [extracellular space] ⇌ 4-Hydroxy-benzyl alcohol [cytosol]

8. Trans-4-Hydroxy-L-proline transport (transport mechanism unknown - evidence from biolog data) (4HPRO_LT_Et)
   Trans 4 Hydroxy L proline [extracellular space] ⇌ Trans 4 Hydroxy L proline [cytosol]

9. Acetoacetate transport (transport mechanism unknown - evidence from biolog data) (ACAC_Et)
   Acetoacetate [extracellular space] ⇌ Acetoacetate [cytosol]

10. N-Acetyl-D-glucosamine transport via PEP:Pyr PTS (ACGApts)
   N-Acetyl-D-glucosamine [extracellular space] + Phosphoenolpyruvate [cytosol] → N-Acetyl-D-glucosamine 6-phosphate [cytosol] + Pyruvate [cytosol]
   Genes: k79_111_8 or (k79_146_5 and k79_146_6) or (k79_146_5 and k79_146_6 and k79_152_105) or (k79_146_3 and k79_146_5 and k79_146_6 and k79_152_105)

11. Galactose transport via PTS (GALpts)
   D-Galactose [extracellular space] + Phosphoenolpyruvate [cytosol] ⇌ D-Galactose 6-phosphate [cytosol] + Pyruvate [cytosol]
   Genes: k79_146_5 and k79_146_6 and k79_22_2

12. Lactose transport via PEP:Pyr PTS (LACpts)
   Lactose [extracellular space] + Phosphoenolpyruvate [cytosol] ⇌ Lactose-6-phosphate [cytosol] + Pyruvate [cytosol]
   Genes: k79_22_2

13. Adenosine transport in via proton symport (ADNt2)
   Adenosine [extracellular space] + H+ [extracellular space] → Adenosine [cytosol] + H+ [cytosol]
   Genes: k79_152_67

14. L-alanine transport via ABC system (ALAabc)
   L-Alanine [extracellular space] + ATP [cytosol] + H2O [cytosol] → ADP [cytosol] + L-Alanine [cytosol] + H+ [cytosol] + Phosphate [cytosol]
   Genes: k79_113_9 or k79_152_44 or k79_162_10 or k79_57_6 or (k79_186_18 and k79_91_21)

15. Arbutin transport via PEPPyr PTS (ARBTpts)
   Arbutin [extracellular space] + Phosphoenolpyruvate [cytosol] → Arbutin 6-phosphate [cytosol] + Pyruvate [cytosol]
   Genes: (k79_146_4 and k79_146_6) or (k79_146_5 and k79_146_6) or (k79_111_8 and k79_146_5 and k79_146_6)

16. L-arabinose transport via ABC system (ARBabc), EC 3.6.3.17
   L-Arabinose [extracellular space] + ATP [cytosol] + H2O [cytosol] → ADP [cytosol] + L-Arabinose [cytosol] + H+ [cytosol] + Phosphate [cytosol]
   Genes: k79_177_4 and k79_180_26

17. L-arabinose transport via proton symport (ARBt2r)
   L-Arabinose [extracellular space] + H+ [extracellular space] → L-Arabinose [cytosol] + H+ [cytosol]
   Genes: k79_180_30 or k79_187_44

18. L-ascorbate transport via PEP:Pyr PTS (ASCBpts)
   L-Ascorbate [extracellular space] + Phosphoenolpyruvate [cytosol] → L-ascorbate-6-phosphate [cytosol] + Pyruvate [cytosol]
   Genes: k79_146_5 and k79_146_6 and k79_48_10

19. L-aspartate transport via ABC system (ASPabc), EC 3.6.3.21
   L-Aspartate [extracellular space] + ATP [cytosol] + H2O [cytosol] → ADP [cytosol] + L-Aspartate [cytosol] + H+ [cytosol] + Phosphate [cytosol]
   Genes: k79_113_9 or k79_152_44 or k79_162_10 or k79_57_6 or (k79_57_5 and k79_57_6) or (k79_129_93 and k79_162_11 and k79_192_47)

20. L aspartate reversible transport via proton symport (ASPt2r)
   L-Aspartate [extracellular space] + H+ [extracellular space] → L-Aspartate [cytosol] + H+ [cytosol]
   Genes: k79_123_48 or k79_195_57

21. Biotin ABC transporter (BTNt)
   ATP [cytosol] + Biotin [extracellular space] + H2O [cytosol] → ADP [cytosol] + Biotin [cytosol] + H+ [cytosol] + Phosphate [cytosol]
   Genes: k79_136_31 and k79_75_4 and k79_75_5 and k79_75_6

22. Calcium efflux  via ABC system (CA2abc1), EC 3.6.3.8
   ATP [cytosol] + Calcium [cytosol] + H2O [cytosol] → ADP [cytosol] + Calcium [extracellular space] + H+ [cytosol] + Phosphate [cytosol]
   Genes: k79_106_9

23. Calcium transport inout via proton antiporter (CAt4)
   Calcium [cytosol] + H+ [extracellular space] → Calcium [extracellular space] + H+ [cytosol]
   Genes: k79_123_62

24. Cadmium transport out via ABC system (CD2abc1), EC 3.6.3.3, 3.6.3.46
   ATP [cytosol] + Cadmium [cytosol] + H2O [cytosol] → ADP [cytosol] + Cadmium [extracellular space] + H+ [cytosol] + Phosphate [cytosol]
   Genes: k79_145_19 or k79_145_3

25. Cellobiose transport via ATP transporter (CELLBabc)
   ATP [cytosol] + Cellobiose [extracellular space] + H2O [cytosol] → ADP [cytosol] + Cellobiose [cytosol] + H+ [cytosol] + Phosphate [cytosol]
   Genes: k79_106_45

26. Choline sulfate transport in via ABC system (CHOLSabc_1)
   ATP [cytosol] + Choline sulfate [extracellular space] + H2O [cytosol] → ADP [cytosol] + Choline sulfate [cytosol] + H+ [cytosol] + Phosphate [cytosol]
   Genes: k79_187_41 or k79_99_26

27. COAt
   CoA [extracellular space] ⇌ CoA [cytosol]

28. L-carnitine transport via ABC system (CRNabc)
   ATP [cytosol] + L-Carnitine [extracellular space] + H2O [cytosol] → ADP [cytosol] + L-Carnitine [cytosol] + H+ [cytosol] + Phosphate [cytosol]
   Genes: k79_187_41 or k79_99_26

29. L-cysteine transport via ABC system (CYSabc), EC 3.6.3.21
   ATP [cytosol] + L-Cysteine [extracellular space] + H2O [cytosol] → ADP [cytosol] + L-Cysteine [cytosol] + H+ [cytosol] + Phosphate [cytosol]
   Genes: k79_113_9 or k79_152_44 or k79_162_10 or k79_57_6 or (k79_113_9 and k79_162_10)

30. Cytidine transport in via proton symport (CYTDt2)
   Cytidine [extracellular space] + H+ [extracellular space] → Cytidine [cytosol] + H+ [cytosol]
   Genes: k79_152_67

31. Major Facilitator(MFS) TCDB:2.A.1.14.6 (Clt)
   Chloride [extracellular space] ⇌ Chloride [cytosol]
   Genes: k79_147_59

32. D-alanine transport via proton symport (DALAt2r)
   D-Alanine [extracellular space] + H+ [extracellular space] → D-Alanine [cytosol] + H+ [cytosol]
   Genes: k79_181_45 or k79_195_52

33. Dodecanoate transport via proton symport (DDCAt2pp)
   Dodecanoate (n-C12:0) [periplasm] + H+ [periplasm] → Dodecanoate (n-C12:0) [cytosol] + H+ [cytosol]

34. Dextrin transport in via proton symport (DEXTRINt2)
   Dextrin [extracellular space] + H+ [extracellular space] → Dextrin [cytosol] + H+ [cytosol]

35. Diacetyl diffusion (DIACTt)
   Diacetyl [cytosol] ⇌ Diacetyl [extracellular space]

36. Dipeptide transport via ABC system  ala asp (DIPEPabc1)
   Ala L asp L [extracellular space] + ATP [cytosol] + H2O [cytosol] → ADP [cytosol] + Ala L asp L [cytosol] + H+ [cytosol] + Phosphate [cytosol]
   Genes: k79_147_11 and k79_75_21 and k79_75_22 and k79_75_23

37. Dipeptide transport via ABC system  gly glu (DIPEPabc10)
   ATP [cytosol] + Gly glu L [extracellular space] + H2O [cytosol] → ADP [cytosol] + Gly glu L [cytosol] + H+ [cytosol] + Phosphate [cytosol]
   Genes: k79_147_11 and k79_75_21 and k79_75_22 and k79_75_23

38. Dipeptide transport via ABC system  met ala (DIPEPabc12)
   ATP [cytosol] + H2O [cytosol] + Met L ala L C8H16N2O3S [extracellular space] → ADP [cytosol] + H+ [cytosol] + Met L ala L C8H16N2O3S [cytosol] + Phosphate [cytosol]
   Genes: k79_147_11 and k79_75_21 and k79_75_22 and k79_75_23

39. Dipeptide transport via ABC system  gly asp (DIPEPabc13)
   ATP [cytosol] + Gly asp L [extracellular space] + H2O [cytosol] → ADP [cytosol] + Gly asp L [cytosol] + H+ [cytosol] + Phosphate [cytosol]
   Genes: k79_147_11 and k79_75_21 and k79_75_22 and k79_75_23

40. Dipeptide transport via ABC system  gly pro L (DIPEPabc14)
   ATP [cytosol] + Gly pro L C7H12N2O3 [extracellular space] + H2O [cytosol] → ADP [cytosol] + Gly pro L C7H12N2O3 [cytosol] + H+ [cytosol] + Phosphate [cytosol]
   Genes: k79_147_11 and k79_75_21 and k79_75_22 and k79_75_23

41. Dipeptide transport via ABC system  cgly (DIPEPabc15)
   ATP [cytosol] + Cys Gly [extracellular space] + H2O [cytosol] → ADP [cytosol] + Cys Gly [cytosol] + H+ [cytosol] + Phosphate [cytosol]
   Genes: k79_147_11 and k79_75_21 and k79_75_22 and k79_75_23

42. Dipeptide transport via ABC system  ala glu (DIPEPabc3)
   Ala L glu L [extracellular space] + ATP [cytosol] + H2O [cytosol] → ADP [cytosol] + Ala L glu L [cytosol] + H+ [cytosol] + Phosphate [cytosol]
   Genes: k79_147_11 and k79_75_21 and k79_75_22 and k79_75_23

43. Dipeptide transport via ABC system  gly asn (DIPEPabc8)
   ATP [cytosol] + Gly asn L [extracellular space] + H2O [cytosol] → ADP [cytosol] + Gly asn L [cytosol] + H+ [cytosol] + Phosphate [cytosol]
   Genes: k79_147_11 and k79_75_21 and k79_75_22 and k79_75_23

44. 5-Deoxy-D-ribose transport by diffusion (DRIBtex_1)
   5'-deoxyribose [cytosol] → 5'-deoxyribose [extracellular space]

45. D-serine transport via proton symport (DSERt2)
   H+ [extracellular space] + D-Serine [extracellular space] → H+ [cytosol] + D-Serine [cytosol]
   Genes: k79_195_52

46. 1-deoxy-d-xyluose transport (DXYLUDtex)
   1-deoxy-D-xylulose [extracellular space] ⇌ 1-deoxy-D-xylulose [periplasm]

47. Iron (II) transport via ABC system (FE2abc)
   ATP [cytosol] + Fe2+ [extracellular space] + H2O [cytosol] → ADP [cytosol] + Fe2+ [cytosol] + H+ [cytosol] + Phosphate [cytosol]
   Genes: k79_167_6 or k79_53_10 or k79_53_11 or k79_53_12 or k79_53_9 or k79_74_21 or (k79_111_22 and k79_111_23) or (k79_74_20 and k79_74_21) or (k79_111_21 and k79_111_22 and k79_111_23) or (k79_111_21 and k79_111_22 and k79_111_24)

48. Iron transport from ferric-dicitrate via ABC system (FE3DCITabc)
   ATP [cytosol] + Fe(III)dicitrate [extracellular space] + H2O [cytosol] → ADP [cytosol] + 2 Citrate [cytosol] + Iron (Fe3+) [cytosol] + H+ [cytosol] + Phosphate [cytosol]
   Genes: k79_111_22 and k79_111_24

49. Iron (III) transport via ABC system (FE3abc), EC 3.6.3.30
   ATP [cytosol] + Iron (Fe3+) [extracellular space] + H2O [cytosol] → ADP [cytosol] + Iron (Fe3+) [cytosol] + H+ [cytosol] + Phosphate [cytosol]
   Genes: k79_111_47 or k79_111_48 or k79_111_86 or k79_95_22 or (k79_111_21 and k79_111_22) or (k79_111_47 and k79_111_48) or (k79_111_47 and k79_111_86)

50. Iron  III  dicitrate transport via ABC system (FEDCabc)
   ATP [cytosol] + 2 Citrate [extracellular space] + Iron (Fe3+) [extracellular space] + H2O [cytosol] → ADP [cytosol] + 2 Citrate [cytosol] + Iron (Fe3+) [cytosol] + H+ [cytosol] + Phosphate [cytosol]
   Genes: k79_111_23 or (k79_111_22 and k79_111_23) or (k79_111_47 and k79_111_48)

51. Formate transport in via proton symport (FORt2)
   Formate [extracellular space] + H+ [extracellular space] → Formate [cytosol] + H+ [cytosol]
   Genes: k79_140_24

52. D-fructose transport via PEP:Pyr PTS (FRUpts)
   D-Fructose [extracellular space] + Phosphoenolpyruvate [cytosol] → D-Fructose 1-phosphate [cytosol] + Pyruvate [cytosol]
   Genes: k79_106_30 or k79_125_30 or k79_181_3 or (k79_146_5 and k79_146_6) or (k79_181_2 and k79_181_3) or (k79_181_2 and k79_181_4) or (k79_48_10 and k79_48_11) or (k79_125_30 and k79_146_5 and k79_146_6) or (k79_146_5 and k79_146_6 and k79_181_2) or (k79_146_5 and k79_146_6 and k79_181_3) or (k79_181_2 and k79_181_3 and k79_181_4) or (k79_146_5 and k79_146_6 and k79_181_2 and k79_181_3 and k79_181_4)

53. Fumarate reversible transport via symport (FUMt2r)
   Fumarate [extracellular space] + H+ [extracellular space] → Fumarate [cytosol] + H+ [cytosol]
   Genes: k79_195_57

54. Galactarate transport in via proton symport (GALCTRt2)
   D Galactarate [extracellular space] + H+ [extracellular space] → D Galactarate [cytosol] + H+ [cytosol]

55. D-Galactarate transport (transport mechanism unknown - evidence from biolog data) (GALCT_D_Et)
   D-Galactarate [extracellular space] ⇌ D-Galactarate [cytosol]

56. Galactomannan transport via ABC system (GALMAN4abc)
   ATP [cytosol] + Galactomannan(n=4 repeat units mannose, alpha-1,4 man) [extracellular space] + H2O [cytosol] → ADP [cytosol] + Galactomannan(n=4 repeat units mannose, alpha-1,4 man) [cytosol] + H+ [cytosol] + Phosphate [cytosol]
   Genes: k79_146_61 and k79_147_13 and k79_177_54 and k79_75_21 and k79_75_23

57. Galactomannan transport via ABC system (GALMAN6abc)
   ATP [cytosol] + Galactomannan(n=6 repeat units mannose, alpha-1,4 man) [extracellular space] + H2O [cytosol] → ADP [cytosol] + Galactomannan(n=6 repeat units mannose, alpha-1,4 man) [cytosol] + H+ [cytosol] + Phosphate [cytosol]
   Genes: k79_146_61 and k79_147_13 and k79_177_54 and k79_75_21 and k79_75_23

58. Galactitol transport via PEP:Pyr PTS (GALTpts)
   Galactitol [extracellular space] + Phosphoenolpyruvate [cytosol] → Galactitol 1-phosphate [cytosol] + Pyruvate [cytosol]
   Genes: k79_146_5 and k79_146_6

59. D-galacturonate transport via proton symport, reversible (GALURt2r)
   D-Galacturonate [extracellular space] + H+ [extracellular space] → D-Galacturonate [cytosol] + H+ [cytosol]
   Genes: k79_72_6

60. D-galactose transport via ABC system (GALabc), EC 3.6.3.17
   ATP [cytosol] + D-Galactose [extracellular space] + H2O [cytosol] → ADP [cytosol] + D-Galactose [cytosol] + H+ [cytosol] + Phosphate [cytosol]
   Genes: k79_119_2 and k79_119_3

61. D galactose transport in via proton symport (GALt2)
   D-Galactose [extracellular space] + H+ [extracellular space] → D-Galactose [cytosol] + H+ [cytosol]
   Genes: k79_180_30

62. D-glucosamine transport via PEP:Pyr PTS (GAMpts)
   D-Glucosamine [extracellular space] + Phosphoenolpyruvate [cytosol] → D-Glucosamine 6-phosphate [cytosol] + Pyruvate [cytosol]
   Genes: k79_111_8 or k79_180_16 or (k79_146_5 and k79_146_6) or (k79_146_3 and k79_146_5 and k79_146_6)

63. Glucomannan transport via ABC system (GLCMAN4abc)
   ATP [cytosol] + Glucomannan (n=4 repeat units, glc beta-1,4 man) [extracellular space] + H2O [cytosol] → ADP [cytosol] + Glucomannan (n=4 repeat units, glc beta-1,4 man) [cytosol] + H+ [cytosol] + Phosphate [cytosol]
   Genes: k79_146_61 and k79_147_13 and k79_177_54 and k79_75_21 and k79_75_23

64. Glucomannan transport via ABC system (GLCMAN6abc)
   ATP [cytosol] + Glucomannan (n=6 repeat units, glc beta-1,4 man) [extracellular space] + H2O [cytosol] → ADP [cytosol] + Glucomannan (n=6 repeat units, glc beta-1,4 man) [cytosol] + H+ [cytosol] + Phosphate [cytosol]
   Genes: k79_146_61 and k79_147_13 and k79_177_54 and k79_75_21 and k79_75_23

65. D-gluconate transport via proton symport, reversible (GLCNt2r)
   D-Gluconate [extracellular space] + H+ [extracellular space] → D-Gluconate [cytosol] + H+ [cytosol]
   Genes: k79_88_10

66. D-glucuronate transport via proton symport, reversible (GLCURt2r)
   D-Glucuronate [extracellular space] + H+ [extracellular space] → D-Glucuronate [cytosol] + H+ [cytosol]
   Genes: k79_72_6

67. D-glucose transport via ABC system (GLCabc), EC 3.6.3.17
   ATP [cytosol] + D-Glucose [extracellular space] + H2O [cytosol] → ADP [cytosol] + D-Glucose [cytosol] + H+ [cytosol] + Phosphate [cytosol]
   Genes: (k79_119_2 and k79_119_3) or (k79_180_26 and k79_187_45) or (k79_180_27 and k79_57_3) or (k79_180_25 and k79_180_26 and k79_180_27 and k79_57_3)

68. D-glucose transport via PEP:Pyr PTS (GLCpts)
   D-Glucose [extracellular space] + Phosphoenolpyruvate [cytosol] → D-Glucose 6-phosphate [cytosol] + Pyruvate [cytosol]
   Genes: k79_111_8 or k79_152_14 or (k79_146_3 and k79_146_4) or (k79_146_5 and k79_146_6) or (k79_146_3 and k79_146_5 and k79_146_6) or (k79_146_5 and k79_146_6 and k79_181_2) or (k79_146_5 and k79_146_6 and k79_181_3) or (k79_136_48 and k79_146_3 and k79_146_5 and k79_146_6)

69. L-glutamine transport via ABC system (GLNabc), EC 3.6.3.21
   ATP [cytosol] + L-Glutamine [extracellular space] + H2O [cytosol] → ADP [cytosol] + L-Glutamine [cytosol] + H+ [cytosol] + Phosphate [cytosol]
   Genes: k79_113_9 or k79_152_44 or k79_162_10 or k79_57_6 or k79_99_23 or (k79_113_9 and k79_162_10) or (k79_113_9 and k79_57_6) or (k79_113_9 and k79_162_10 and k79_57_5) or (k79_192_47 and k79_192_48 and k79_192_49 and k79_192_50)

70. Glucan transport via ATP transporter (GLUCAN2abc)
   ATP [cytosol] + Beta-1,3/1,4-glucan (Barley, n=6, Glc beta1->3,4 Glc) [extracellular space] + H2O [cytosol] → ADP [cytosol] + Beta-1,3/1,4-glucan (Barley, n=6, Glc beta1->3,4 Glc) [cytosol] + H+ [cytosol] + Phosphate [cytosol]

71. Glucan transport via ATP transporter (GLUCANabc)
   ATP [cytosol] + Beta-1,3/1,4-glucan (Barley, n=4, Glc beta1->3,4 Glc) [extracellular space] + H2O [cytosol] → ADP [cytosol] + Beta-1,3/1,4-glucan (Barley, n=4, Glc beta1->3,4 Glc) [cytosol] + H+ [cytosol] + Phosphate [cytosol]

72. L-glutamate transport via ABC system (GLUabc), EC 3.6.3.21
   ATP [cytosol] + L-Glutamate [extracellular space] + H2O [cytosol] → ADP [cytosol] + L-Glutamate [cytosol] + H+ [cytosol] + Phosphate [cytosol]
   Genes: k79_113_9 or k79_152_44 or k79_162_10 or k79_57_6 or (k79_113_9 and k79_57_6) or (k79_57_5 and k79_57_6) or (k79_129_93 and k79_162_11 and k79_192_47)

73. L glutamate transport via proton symport  reversible (GLUt2r)
   L-Glutamate [extracellular space] + H+ [extracellular space] → L-Glutamate [cytosol] + H+ [cytosol]
   Genes: k79_123_48 or k79_195_57

74. Na+/glutamate symport (GLUt4)
   L-Glutamate [extracellular space] + Sodium [extracellular space] → L-Glutamate [cytosol] + Sodium [cytosol]
   Genes: k79_123_48 or k79_195_57

75. Glycine betaine transport via ABC system (GLYBabc)
   ATP [cytosol] + Glycine betaine [extracellular space] + H2O [cytosol] → ADP [cytosol] + Glycine betaine [cytosol] + H+ [cytosol] + Phosphate [cytosol]
   Genes: k79_102_33 or k79_123_20 or k79_13_39 or k79_187_41 or (k79_115_2 and k79_13_39)

76. Sn-Glycerol 3-phosphate transport via ABC system (GLYC3Pabc), EC 3.6.3.20
   ATP [cytosol] + Glycerol 3-phosphate [extracellular space] + H2O [cytosol] → ADP [cytosol] + Glycerol 3-phosphate [cytosol] + H+ [cytosol] + Phosphate [cytosol]
   Genes: (k79_177_5 and k79_41_12 and k79_41_13) or (k79_187_44 and k79_41_12 and k79_57_3)

77. Glycine transport via ABC system (GLYabcpp)
   ATP [cytosol] + Glycine [periplasm] + H2O [cytosol] → ADP [cytosol] + Glycine [cytosol] + H+ [cytosol] + Phosphate [cytosol]
   Genes: k79_102_20 or (k79_162_11 and k79_57_6)

78. Glutathione transport (GTHRDt2_1)
   ATP [cytosol] + Reduced glutathione [extracellular space] + H2O [cytosol] → ADP [cytosol] + Reduced glutathione [cytosol] + H+ [cytosol] + Phosphate [cytosol]
   Genes: (k79_113_9 and k79_162_10) or (k79_113_9 and k79_57_6) or (k79_146_58 and k79_75_24) or (k79_106_45 and k79_146_57 and k79_146_58) or (k79_106_45 and k79_146_57 and k79_75_22) or (k79_106_45 and k79_146_57 and k79_146_58 and k79_146_59) or (k79_106_45 and k79_146_57 and k79_146_58 and k79_75_23) or (k79_106_45 and k79_146_57 and k79_146_59 and k79_75_22) or (k79_106_45 and k79_146_57 and k79_75_22 and k79_75_23)

79. H2s transport (diffusion) (H2St1)
   Hydrogen sulfide [cytosol] ⇌ Hydrogen sulfide [extracellular space]
   Genes: none (spontaneous)

80. Bicarbonate transport via ABC (HCO3abc)
   ATP [cytosol] + H2O [cytosol] + Bicarbonate [extracellular space] → ADP [cytosol] + H+ [cytosol] + Bicarbonate [cytosol] + Phosphate [cytosol]
   Genes: k79_187_41

81. Heme transport via ABC system (HEMEti), EC 3.6.3.41
   ATP [cytosol] + H2O [cytosol] + Protoheme [extracellular space] → ADP [cytosol] + H+ [cytosol] + Protoheme [cytosol] + Phosphate [cytosol]
   Genes: k79_111_86 or (k79_111_22 and k79_111_23)

82. Hexanesulfonate transport via ABC system (HEXSabc)
   ATP [cytosol] + H2O [cytosol] + Hexanesulfonate [extracellular space] → ADP [cytosol] + H+ [cytosol] + Hexanesulfonate [cytosol] + Phosphate [cytosol]
   Genes: k79_13_39

83. Mercury transport (HGt)
   Mercury charged 2 [extracellular space] ⇌ Mercury charged 2 [cytosol]
   Genes: k79_145_2

84. L-histidine transport via ABC system (HISabc), EC 3.6.3.21
   ATP [cytosol] + H2O [cytosol] + L-Histidine [extracellular space] → ADP [cytosol] + H+ [cytosol] + L-Histidine [cytosol] + Phosphate [cytosol]
   Genes: k79_113_9 or k79_152_44 or k79_162_10 or k79_57_6

85. Hydroxymethl pyrimidine phosphate ABC transport (HMPPtr)
   4-Amino-5-hydroxymethyl-2-methylpyrimidine [extracellular space] + ATP [cytosol] + H2O [cytosol] → 4-Amino-5-hydroxymethyl-2-methylpyrimidine [cytosol] + ADP [cytosol] + H+ [cytosol] + Phosphate [cytosol]
   Genes: k79_126_20 or (k79_126_19 and k79_126_20)

86. Hydroquinone transport inout via proton symport (HQNt6)
   H+ [extracellular space] + Hydroquinone [extracellular space] ⇌ H+ [cytosol] + Hydroquinone [cytosol]

87. Indoleacetaldehyde transport  extracellular (ID3ACALDt)
   Indole 3 acetaldehyde [cytosol] ⇌ Indole 3 acetaldehyde [extracellular space]

88. L-isoleucine transport via ABC system (ILEabc)
   ATP [cytosol] + H2O [cytosol] + L-Isoleucine [extracellular space] → ADP [cytosol] + H+ [cytosol] + L-Isoleucine [cytosol] + Phosphate [cytosol]
   Genes: k79_113_9 or k79_152_44 or k79_162_10 or k79_57_6 or (k79_186_18 and k79_91_21)

89. L isoleucine reversible transport via proton symport (ILEt2r)
   H+ [extracellular space] + L-Isoleucine [extracellular space] → H+ [cytosol] + L-Isoleucine [cytosol]
   Genes: k79_152_97

90. Myo-Inositol transport (transport mechanism unknown - evidence from biolog data) (INOST_Et)
   Myo-Inositol [extracellular space] ⇌ Myo-Inositol [cytosol]

91. Inositol transport in via ABC transport (INSTabc)
   ATP [cytosol] + H2O [cytosol] + Myo-Inositol [extracellular space] → ADP [cytosol] + H+ [cytosol] + Myo-Inositol [cytosol] + Phosphate [cytosol]
   Genes: k79_177_4 and k79_187_43

92. Inosine transport in via proton symport (INSt2)
   H+ [extracellular space] + Inosine [extracellular space] → H+ [cytosol] + Inosine [cytosol]
   Genes: k79_152_67

93. Lactose transport via ABC system (import) (LCTSabc)
   ATP [cytosol] + H2O [cytosol] + Lactose [extracellular space] → ADP [cytosol] + H+ [cytosol] + Lactose [cytosol] + Phosphate [cytosol]
   Genes: k79_177_55 or (k79_180_26 and k79_187_45) or (k79_30_3 and k79_30_4)

94. Cysteate transport via ABC system (LCYSTabc)
   L-Cysteate [extracellular space] + ATP [cytosol] + H2O [cytosol] → L-Cysteate [cytosol] + ADP [cytosol] + H+ [cytosol] + Phosphate [cytosol]
   Genes: k79_13_39

95. L-leucine transport via ABC system (LEUabc)
   ATP [cytosol] + H2O [cytosol] + L-Leucine [extracellular space] → ADP [cytosol] + H+ [cytosol] + L-Leucine [cytosol] + Phosphate [cytosol]
   Genes: k79_113_9 or k79_152_44 or k79_162_10 or k79_57_6 or (k79_186_18 and k79_91_21)